Reference model reut: Arginine and Proline metabolism
Organism: Cupriavidus necator H16
8 reactions and 7 genes.

1. Ncarbamoylsarcosine amidase (CARSA), EC 3.5.1.59
   N-Carbamoylsarcosine + H2O + 2 H+ → Sarcosine + Ammonium + CO2  (cytosol)
   Genes: H16_A0926

2. aspartate aminotransferase (ASPAM4), EC 2.6.1.1
   L-erythro-4-Hydroxyglutamate + 2-Oxoglutarate → L-Glutamate + D-4-Hydroxy-2-oxoglutarate  (cytosol)
   Genes: H16_A2857

3. 4-hydroxy-2-oxoglutarate aldolase (HOGAD), EC 4.1.2.14
   D-4-Hydroxy-2-oxoglutarate ⇌ Glyoxylate + Pyruvate  (cytosol)
   Genes: H16_B1213

4. Proline dehydrogenase (PROD4), EC 1.5.99.8
   L-erythro-4-Hydroxyglutamate + NAD+ ⇌ Nicotinamide adenine dinucleotide -reduced + L-4-Hydroxyglutamate semialdehyde + H2O  (cytosol)
   Genes: H16_A3631

5. D-alanine transaminase (DATA2), EC 2.6.1.21
   L-erythro-4-Hydroxyglutamate + Oxaloacetate → D-4-Hydroxy-2-oxoglutarate + asp-D  (cytosol)
   Genes: H16_A2521

6. pyrroline-5-carboxylate reductase (P5CR2p), EC 1.5.1.2
   Nicotinamide adenine dinucleotide phosphate -reduced + 2 H+ + L-1-Pyrroline-3-hydroxy-5-carboxylate → trans-4-Hydroxy-L-proline + NADP+  (cytosol)
   Genes: H16_A3106

7. 1-pyrroline-5-carboxylate dehydrogenase (P5CD1p), EC 1.5.1.12
   NADP+ + 2 H2O + 1-Pyrroline-5-carboxylate → H+ + Nicotinamide adenine dinucleotide phosphate -reduced + L-Glutamate  (cytosol)
   Genes: H16_A3631

8. creatinine amidohydrolase (CREAH), EC 3.5.2.10
   H2O + Creatinine → Creatine  (cytosol)
   Genes: H16_A1736